Pathway: Hormone signaling - Canis lupus dingo (dingo)
KEGG pathway clud04081
Organism: Canis lupus dingo (dingo) (Eukaryotes > Animals > Mammals > Carnivora)
Derived from the reference map by orthology, which does not show that the pathway is active here.
Class: Environmental Information Processing > Signaling molecules and interaction

Interactions and regulation (reference wiring, genes placed by orthology)
  TRH activates TRHR/112674067 [TRHR].
  TRHR/112674067 [TRHR] activates GNA11 group (GNA11, GNA14, GNA15, GNB1, GNB2, GNB3, GNB4, GNB5, GNG2, GNG3, GNG4, GNG5, GNG7, GNG8, GNG10, GNG11, GNG12, GNG14, GNG13, GNGT1, GNGT2, 112644686 [GNAQ], 112641449 [GNG5], 112674423 [GNG5]).
  GNA11 group activates PLCB3 group (PLCB3, PLCB4, PLCB1, PLCB2).
  NPPA activates NPR1 and NPR3.
  NPR1 activates 3',5'-Cyclic GMP.
  3',5'-Cyclic GMP activates PRKG1/PRKG2.
  NPR3 activates GNAI3 group (GNAI3, GNAI1, GNAI2, GNAO1, GNB1, GNB2, GNB3, GNB4, GNB5, GNG2, GNG3, GNG4, GNG5, GNG7, GNG8, GNG10, GNG11, GNG12, GNG14, GNG13, GNGT1, GNGT2, 112641449 [GNG5], 112674423 [GNG5]).
  GNAI3 group inhibits ADCY1 group (ADCY1, ADCY2, ADCY3, ADCY4, ADCY5, ADCY6, ADCY7, ADCY8, ADCY9, 112670489 [ADCY1]).
  ADCY1 group activates 3',5'-Cyclic AMP.
  3',5'-Cyclic AMP activates PRKACB/PRKACA.
  Urodilatin activates NPR3 and NPR1.
  GHRH activates GHRHR.
  GHRHR activates GNAS group (GNAS, GNB1, GNB2, GNB3, GNB4, GNB5, GNG2, GNG3, GNG4, GNG5, GNG7, GNG8, GNG10, GNG11, GNG12, GNG14, GNG13, GNGT1, GNGT2, 112674186 [GNAS], 112641449 [GNG5], 112674423 [GNG5]).
  GNAS group activates ADCY1 group.
  SST activates SSTR1 group (SSTR1, SSTR2, SSTR3, SSTR5).
  SSTR1 group activates GNAI3 group.
  GNRH1 activates GNRHR.
  GNRHR activates GNA11 group and GNAS group.
  CRH group (CRH, UCN, UCN3, UCN2) activates CRHR1/CRHR2.
  CRHR1/CRHR2 activates GNA11 group, GNAI3 group and GNAS group.
  NPPB activates NPR1 and NPR3.
  NPPC activates NPR2 and NPR3.
  NPR2 activates 3',5'-Cyclic GMP.
  L-Noradrenaline/L-Adrenaline activates ADRA1A/ADRA1B/ADRA1D, ADRA2A/ADRA2B/ADRA2C and ADRB1/ADRB2/ADRB3.
  ADRB1/ADRB2/ADRB3 activates GNAS group and GNAI3 group.
  ADRA2A/ADRA2B/ADRA2C activates GNAI3 group.
  ADRA1A/ADRA1B/ADRA1D activates GNA11 group.
  HCRT activates HCRTR1/HCRTR2.
  HCRTR1/HCRTR2 activates GNA11 group and GNAS group.
  PRLH activates PRLHR.
  PRLHR activates GNA11 group and GNAI3 group.
  AGT activates AGTR1 and AGTR2.
  AGTR2 activates GNAI3 group.
  GNAI3 group activates NOS1.
  AGTR1 activates GNA11 group.
  HAMP inhibits SLC40A1.
  Dopamine activates DRD1/DRD5, DRD2/DRD3/DRD4 and the complex of DRD1 + DRD2.
  DRD2/DRD3/DRD4 activates GNAI3 group.
  DRD1/DRD5 activates GNAS group.
  DRD1 activates GNA11 group.
  DRD1 binds DRD2.
  PMCH activates MCHR1/MCHR2.
  MCHR1/MCHR2 activates GNA11 group and GNAI3 group.
  OXT activates OXTR.
  OXTR activates GNA11 group.
  AVP activates AVPR1A/AVPR1B and AVPR2.
  AVPR2 activates GNA11 group.
  AVPR1A/AVPR1B activates GNAS group.
  IGF1/IGF2 activates IGF1R.
  IGF1R activates IRS1/IRS2/IRS4.
  IRS1/IRS2/IRS4 activates PIK3CD group (PIK3CD, PIK3CB, PIK3CA, PIK3R3, PIK3R1, PIK3R2).
  INS activates INSR.
  INSR activates IRS1/IRS2/IRS4.
  GCG activates GCGR.
  GCGR activates GNAS group and GNA11 group.
  PDYN activates OPRD1 group (OPRD1, OPRK1, OPRM1, OPRL1).
  OPRD1 group activates GNA11 group and GNAI3 group.
  TSHB/CGA activates TSHR.
  TSHR activates GNAS group and GNA11 group.
  112652976 [GH] activates GHR.
  GHR activates JAK2.
  JAK2 activates 112655519 [STAT5A]/112655520 [STAT5B].
  beta-Endorphin activates OPRD1 group.
  IAPP activates CALCR/RAMP2/RAMP3.
  CALCR/RAMP2/RAMP3 activates GNAS group.
  EPO activates EPOR.
  EPOR activates JAK2.
  GHRL activates GHSR.
  GHSR activates GNAS group and GNA11 group.
  FSHB/CGA activates FSHR.
  FSHR activates GNAS group.
  3',5'-Cyclic AMP activates RAPGEF3/RAPGEF4.
  LHB/CGA activates LHCGR.
  LHCGR activates GNAS group and GNA11 group.
  alpha-Melanotropin/beta-Melanotropin/gamma-Melanotropin activates MC1R group (MC1R, MC2R, MC3R, MC4R).
  MC1R group activates GNAS group, GNAI3 group and GNA11 group.
  Corticotropin activates MC1R group.
  GAST activates CCKBR.
  CCKBR activates GNA11 group and GNA12 group (GNA12, GNA13, GNB1, GNB2, GNB3, GNB4, GNB5, GNG2, GNG3, GNG4, GNG5, GNG7, GNG8, GNG10, GNG11, GNG12, GNG14, GNG13, GNGT1, GNGT2, 112641449 [GNG5], 112674423 [GNG5]).
  GNA12 group activates RHOA/112651615 [RHOA].
  GUCA2A/GUCA2B activates GUCY2C.
  GUCY2C activates 3',5'-Cyclic GMP.
  CCK activates CCKAR/CCKBR.
  CCKAR/CCKBR activates GNA11 group and GNA12 group.
  GIP activates GIPR.
  GIPR activates GNAS group.
  PRL activates PRLR.
  PRLR activates JAK2.
  JAK2 activates STAT3/112655519 [STAT5A]/112655520 [STAT5B].
  Triiodothyronine activates THRA/THRB.
  VIP activates VIPR1.
  VIPR1 activates GNAS group, GNAI3 group and GNA11 group.
  Glucagon-like peptide 1 activates GLP1R.
  GLP1R activates GNAS group and GNA11 group.
  112667674 [CALC]/112667678 [CALC]/112678712 [CALC] activates CALCR.
  CALCR activates GNAS group, GNAI3 group and GNA11 group.
  Triiodothyronine activates ITGAV/ITGB3.
  ITGAV/ITGB3 activates PLCB3 group and SRC.
  Thyroxine activates ITGAV/ITGB3.
  Calcitonin gene-related peptide 1/Calcitonin gene-related peptide 2 activates CALCR.
  MLN activates MLNR.
  AMH activates AMHR2.
  AMHR2 activates SMAD1/SMAD5/SMAD9.
  AMHR2 binds ACVR1/BMPR1A/BMPR1B.
  SMAD1/SMAD5/SMAD9 activates SMAD4.
  Estradiol-17beta activates ESR1/ESR2 and GPER1.
  GPER1 activates GNAS group.
  ESR1/ESR2 activates SRC.
  SRC activates PIK3CD group.
  PTH activates PTH1R.
  PTH1R activates GNA11 group and GNAS group.
  PTHLH activates PTH1R.
  ADIPOQ activates ADIPOR1/ADIPOR2.
  ADIPOR1/ADIPOR2 activates APPL1.
  APPL1 activates STK11.
  LEP activates LEPR.
  LEPR activates JAK2.
  THPO activates MPL.
  MPL activates JAK2.

Genes
  PIK3CD (112646871): phosphatidylinositol 4,5-bisphosphate 3-kinase catalytic subunit delta isoform isoform X5 [K00922; EC 2.7.1.153]
  PIK3CB (112661215): phosphatidylinositol 4,5-bisphosphate 3-kinase catalytic subunit beta isoform [K00922; EC 2.7.1.153]
  PIK3CA (112662621): phosphatidylinositol 4,5-bisphosphate 3-kinase catalytic subunit alpha isoform [K00922; EC 2.7.1.153]
  DIO1 (112647057): type I iodothyronine deiodinase isoform X1 [K01562; EC 1.21.99.4]
  PIK3R3 (112642563): phosphatidylinositol 3-kinase regulatory subunit gamma isoform X1 [K02649]
  PIK3R1 (112660199): phosphatidylinositol 3-kinase regulatory subunit alpha isoform X1 [K02649]
  PIK3R2 (112666735): phosphatidylinositol 3-kinase regulatory subunit beta [K02649]
  ADRA1A (112669703): alpha-1A adrenergic receptor isoform X1 [K04135]
  ADRA1B (112651423): adrenergic receptor alpha-1B [K04136]
  ADRA1D (112673646): adrenergic receptor alpha-1D [K04137]
  ADRA2A (112672332): adrenergic receptor alpha-2A [K04138]
  ADRA2B (112664439): adrenergic receptor alpha-2B [K04139]
  ADRA2C (112653635): adrenergic receptor alpha-2C [K04140]
  ADRB1 (112672364): adrenergic receptor beta-1 [K04141]
  ADRB2 (112651372): adrenergic receptor beta-2 [K04142]
  ADRB3 (112648249): adrenergic receptor beta-3 [K04143]
  DRD1 (112651600): D(1A) dopamine receptor [K04144]
  DRD2 (112671319): D(2) dopamine receptor isoform X1 [K04145]
  DRD3 (112678084): dopamine receptor D3 [K04146]
  DRD4 (112663528): dopamine receptor D4 [K04147]
  AGTR1 (112661078): angiotensin II receptor type 1 [K04166]
  AGTR2 (112649475): angiotensin II receptor type 2 [K04167]
  CCKAR (112653849): cholecystokinin A receptor [K04194]
  CCKBR (112667544): cholecystokinin B receptor [K04195]
  MC1R (112646853): melanocortin 1 receptor [K04199]
  MC2R (112643762): melanocortin 2 receptor [K04200]
  MC3R (112673416): melanocortin 3 receptor [K04201]
  MC4R (112644048): melanocortin 4 receptor [K04202]
  OPRD1 (112660385): delta-type opioid receptor [K04213]
  OPRK1 (112678445): kappa-type opioid receptor [K04214]
  OPRM1 (112644329): mu-type opioid receptor [K04215]
  OPRL1 (112674297): nociceptin receptor [K04216]
  SSTR1 (112657357): somatostatin receptor 1 [K04217]
  SSTR2 (112672740): somatostatin receptor 2 [K04218]
  SSTR3 (112668456): somatostatin receptor 3 [K04219]
  SSTR5 (112640598): somatostatin receptor 5 [K04221]
  AVPR1A (112677926): arginine vasopressin receptor 1A [K04226]
  AVPR1B (112642916): arginine vasopressin receptor 1B [K04227]
  AVPR2 (112668378): arginine vasopressin receptor 2 [K04228]
  OXTR (112662315): oxytocin receptor [K04229]
  HCRTR1 (112660507): hypocretin (orexin) receptor 1 [K04238]
  HCRTR2 (112641780): hypocretin (orexin) receptor 2 [K04239]
  GPER1 (112640171): G-protein coupled estrogen receptor 1 [K04246]
  FSHR (112672000): follicle stimulating hormone receptor [K04247]
  LHCGR (112671974): lutropin-choriogonadotropic hormone receptor [K04248]
  TSHR (112657489): thyrotropin receptor [K04249]
  GNRHR (112652328): gonadotropin-releasing hormone receptor [K04280]
  TRHR (112662260): thyrotropin-releasing hormone receptor [K04282]
  112674067: thyrotropin-releasing hormone receptor [K04282]
  GHSR (112645968): growth hormone secretagogue receptor [K04284]
  PRLHR (112672408): prolactin releasing hormone receptor [K04314]
  MCHR1 (112667418): melanin-concentrating hormone receptor 1 [K04320]
  PRKACB (112640987): cAMP-dependent protein kinase catalytic subunit beta isoform X1 [K04345; EC 2.7.11.11]
  PRKACA (112666620): cAMP-dependent protein kinase catalytic subunit alpha isoform X1 [K04345; EC 2.7.11.11]
  GNA12 (112640210): guanine nucleotide-binding protein subunit alpha-12 isoform X1 [K04346]
  GNG12 (112641086): guanine nucleotide-binding protein G(I)/G(S)/G(O) subunit gamma-12 [K04347]
  GNG14 (112666571): putative guanine nucleotide-binding protein G(I)/G(S)/G(O) subunit gamma-14 [K04347]
  RAPGEF4 (112668098): Rap guanine nucleotide exchange factor 4 [K04351]
  JAK2 (112644815): tyrosine-protein kinase JAK2 isoform X2 [K04447; EC 2.7.10.2]
  SMAD4 (112644105): mothers against decapentaplegic homolog 4 isoform X1 [K04501]
  112651615: LOW QUALITY PROTEIN: transforming protein RhoA-like [K04513]
  RHOA (112665784): transforming protein RhoA isoform X2 [K04513]
  INS (112663225): insulin [K04526]
  INSR (112666443): insulin receptor isoform X1 [K04527; EC 2.7.10.1]
  GNAO1 (112660150): guanine nucleotide-binding protein G(o) subunit alpha [K04534]
  GNB1 (112646989): guanine nucleotide-binding protein G(I)/G(S)/G(T) subunit beta-1 [K04536]
  GNB2 (112646227): guanine nucleotide-binding protein G(I)/G(S)/G(T) subunit beta-2 [K04537]
  GNB4 (112662839): guanine nucleotide-binding protein subunit beta-4 [K04538]
  GNB5 (112675918): guanine nucleotide-binding protein subunit beta-5 isoform X1 [K04539]
  GNG3 (112659234): guanine nucleotide-binding protein G(I)/G(S)/G(O) subunit gamma-3 [K04540]
  GNG4 (112660832): guanine nucleotide-binding protein G(I)/G(S)/G(O) subunit gamma-4 [K04541]
  GNG5 (112640978): guanine nucleotide-binding protein G(I)/G(S)/G(O) subunit gamma-5 [K04542]
  112641449: guanine nucleotide-binding protein G(I)/G(S)/G(O) subunit gamma-5-like [K04542]
  112674423: guanine nucleotide-binding protein G(I)/G(S)/G(O) subunit gamma-5-like [K04542]
  GNG7 (112666239): guanine nucleotide-binding protein G(I)/G(S)/G(O) subunit gamma-7 [K04543]
  GNG8 (112643889): guanine nucleotide-binding protein G(I)/G(S)/G(O) subunit gamma-8 [K04544]
  GNG10 (112649667): guanine nucleotide-binding protein G(I)/G(S)/G(O) subunit gamma-10 [K04545]
  GNG11 (112674912): guanine nucleotide-binding protein G(I)/G(S)/G(O) subunit gamma-11 [K04546]
  GNG13 (112640603): guanine nucleotide-binding protein G(I)/G(S)/G(O) subunit gamma-13 isoform X1 [K04547]
  GNGT1 (112674914): guanine nucleotide-binding protein G(T) subunit gamma-T1 isoform X1 [K04548]
  GNGT2 (112655071): guanine nucleotide-binding protein G(I)/G(S)/G(O) subunit gamma-T2 [K04549]
  CALCR (112674918): calcitonin receptor [K04576]
  CRHR1 (112652949): corticotropin releasing hormone receptor 1 [K04578]
  CRHR2 (112670669): corticotropin releasing hormone receptor 2 [K04579]
  GIPR (112645288): gastric inhibitory polypeptide receptor [K04580]
  GLP1R (112641531): glucagon-like peptide 1 receptor [K04581]
  GCGR (112672942): glucagon receptor isoform X2 [K04583]
  GHRHR (112670673): growth hormone releasing hormone receptor [K04584]
  PTH1R (112666846): parathyroid hormone receptor 1 [K04585]
  VIPR1 (112668699): vasoactive intestinal peptide receptor 1 [K04589]
  GNAI3 (112640707): guanine nucleotide-binding protein G(i) subunit alpha-3 isoform X1 [K04630]
  GNAI1 (112661326): guanine nucleotide-binding protein G(i) subunit alpha-1 [K04630]
  GNAI2 (112665815): guanine nucleotide-binding protein G(i) subunit alpha-2 [K04630]
  GNAS (112674185): guanine nucleotide-binding protein G(s) subunit alpha isoforms XLas isoform X1 [K04632]
  112674186: neuroendocrine secretory protein 55 [K04632]
  112644686: guanine nucleotide-binding protein G(q) subunit alpha isoform X2 [K04634]
  GNA11 (112666259): guanine nucleotide-binding protein subunit alpha-11 [K04635]
  GNA14 (112644688): guanine nucleotide-binding protein subunit alpha-14 [K04636]
  GNA15 (112666258): guanine nucleotide-binding protein subunit alpha-15 [K04637]
  GNA13 (112652903): guanine nucleotide-binding protein subunit alpha-13 [K04639]
  AMH (112666223): LOW QUALITY PROTEIN: muellerian-inhibiting factor [K04665]
  AMHR2 (112667183): LOW QUALITY PROTEIN: anti-Muellerian hormone type-2 receptor [K04672; EC 2.7.11.30]
  BMPR1A (112651931): bone morphogenetic protein receptor type-1A isoform X1 [K04673; EC 2.7.11.30]
  ACVR1 (112674724): activin receptor type-1 [K04675; EC 2.7.11.30]
  SMAD1 (112654326): mothers against decapentaplegic homolog 1 [K04676]
  STAT3 (112654961): signal transducer and activator of transcription 3 isoform X1 [K04692]
  MCHR2 (112658322): melanin-concentrating hormone receptor 2 [K05054]
  LEPR (112647177): leptin receptor isoform X1 [K05062]
  EPOR (112666540): erythropoietin receptor [K05079]
  GHR (112652645): growth hormone receptor isoform X1 [K05080]
  PRLR (112652692): prolactin receptor isoform X1 [K05081]
  MPL (112642222): thrombopoietin receptor [K05082]
  IGF1R (112653816): insulin-like growth factor 1 receptor isoform X1 [K05087; EC 2.7.10.1]
  CCK (112668707): cholecystokinin [K05226]
  POMC (112664691): pro-opiomelanocortin [K05228]
  PMCH (112654305): pro-melanin-concentrating hormone [K05229]
  SST (112645809): somatostatin [K05237]
  AVP (112673372): arginine vasopressin [K05242]
  OXT (112673373): oxytocin-neurophysin 1 [K05243]
  HCRT (112655216): hypocretin (orexin) neuropeptide [K05246]
  FSHB (112667797): follitropin subunit beta [K05250]
  TSHB (112664158): thyrotropin subunit beta [K05251]
  GNRH1 (112669723): gonadotropin-releasing hormone [K05252]
  TRH (112661275): thyrotropin-releasing hormone [K05253]
  GHRL (112661835): ghrelin [K05254]
  CRH (125752089): corticotropin-releasing hormone [K05256]
  UCN3 (112658980): urocortin 2/3 [K05257]
  UCN2 (112666092): urocortin 2/3 [K05257]
  GIP (112655333): gastric inhibitory polypeptide [K05258]
  GCG (112674677): pro-glucagon isoform X1 [K05259]
  GHRH (112673915): growth hormone-releasing hormone [K05260]
  PTH (112667658): parathyroid hormone [K05261]
  VIP (112644319): vasoactive intestinal peptide [K05264]
  MLN (112641431): motilin [K05265]
  MLNR (112678911): motilin receptor [K05266]
  PRLH (112670156): prolactin-releasing peptide [K05269]
  LEP (112675047): leptin [K05424]
  EPO (112646224): erythropoietin [K05437]
  112652976: somatotropin isoform X1 [K05438]
  PRL (112657409): prolactin [K05439]
  IGF1 (112654388): insulin-like growth factor I isoform X2 [K05459]
  THRA (112655357): thyroid hormone receptor alpha [K05547]
  SRC (112673919): proto-oncogene tyrosine-protein kinase Src isoform X1 [K05704; EC 2.7.10.2]
  DRD5 (112653938): dopamine receptor D5 [K05840]
  PLCB3 (112659377): 1-phosphatidylinositol 4,5-bisphosphate phosphodiesterase beta-3 isoform X1 [K05858; EC 3.1.4.11]
  PLCB4 (112673608): 1-phosphatidylinositol 4,5-bisphosphate phosphodiesterase beta-4 isoform X2 [K05858; EC 3.1.4.11]
  PLCB1 (112673609): 1-phosphatidylinositol 4,5-bisphosphate phosphodiesterase beta-1 isoform X1 [K05858; EC 3.1.4.11]
  PLCB2 (112676127): 1-phosphatidylinositol 4,5-bisphosphate phosphodiesterase beta-2 isoform X5 [K05858; EC 3.1.4.11]
  ITGAV (112668239): integrin alpha-V isoform X1 [K06487]
  ITGB3 (112652894): integrin beta-3 isoform X1 [K06493]
  THPO (112662717): thrombopoietin isoform X1 [K06854]
  IRS2 (112655863): insulin receptor substrate 2 isoform X2 [K07187]
  ADIPOQ (112662739): adiponectin isoform X1 [K07296]
  ADIPOR1 (112667041): adiponectin receptor protein 1 [K07297]
  ADIPOR2 (112668989): adiponectin receptor protein 2 isoform X3 [K07297]
  STK11 (112666174): serine/threonine-protein kinase STK11 isoform X1 [K07298; EC 2.7.11.1]
  PRKG1 (112656199): cGMP-dependent protein kinase 1 isoform X1 [K07376; EC 2.7.11.12]
  GNB3 (112675357): guanine nucleotide-binding protein G(I)/G(S)/G(T) subunit beta-3 [K07825]
  GNG2 (112657088): guanine nucleotide-binding protein G(I)/G(S)/G(O) subunit gamma-2 [K07826]
  RAPGEF3 (112678240): Rap guanine nucleotide exchange factor 3 [K08014]
  IAPP (112665479): islet amyloid polypeptide [K08039]
  ADCY1 (112650921): adenylate cyclase type 1 isoform X1 [K08041; EC 4.6.1.1]
  112670489: adenylate cyclase type 1 [K08041; EC 4.6.1.1]
  ADCY2 (112662652): adenylate cyclase type 2 [K08042; EC 4.6.1.1]
  ADCY3 (112664701): adenylate cyclase type 3 [K08043; EC 4.6.1.1]
  ADCY4 (112657036): adenylate cyclase type 4 isoform X5 [K08044; EC 4.6.1.1]
  ADCY5 (112677166): adenylate cyclase type 5 isoform X2 [K08045; EC 4.6.1.1]
  ADCY6 (112678267): adenylate cyclase type 6 isoform X2 [K08046; EC 4.6.1.1]
  ADCY7 (112660528): LOW QUALITY PROTEIN: adenylate cyclase type 7 [K08047; EC 4.6.1.1]
  ADCY8 (112662113): adenylate cyclase type 8 isoform X1 [K08048; EC 4.6.1.1]
  ADCY9 (112640443): adenylate cyclase type 9 isoform X1 [K08049; EC 4.6.1.1]
  SLC16A10 (112658731): MFS transporter, MCT family, solute carrier family 16 (monocarboxylic acid transporters), member 10 [K08187]
  SLC16A2 (112671867): MFS transporter, MCT family, solute carrier family 16 (monocarboxylic acid transporters), member 2 [K08231]
  THRB (112668628): thyroid hormone receptor beta isoform X1 [K08362]
  RAMP2 (112655401): receptor activity modifying protein 2 [K08448]
  RAMP3 (112651024): receptor activity modifying protein 3 [K08449]
  LHB (112645171): lutropin subunit beta [K08521]
  CGA (112658584): glycoprotein hormones alpha chain [K08522]
  ESR1 (112644313): estrogen receptor isoform X2 [K08550]
  ESR2 (112657266): estrogen receptor beta [K08551]
  APPL1 (112665949): DCC-interacting protein 13-alpha isoform X1 [K08733]
  SLCO1C1 (112665475): solute carrier organic anion transporter family, member 1C [K08747]
  AGT (112660805): angiotensinogen [K09821]
  112655519: signal transducer and activator of transcription 5A isoform X1 [K11223]
  112655520: signal transducer and activator of transcription 5B isoform X1 [K11224]
  GUCY2C (112665564): guanylyl cyclase C [K12320; EC 4.6.1.2]
  NPR1 (112647752): atrial natriuretic peptide receptor 1 isoform X4 [K12323; EC 4.6.1.2]
  NPR2 (112649906): atrial natriuretic peptide receptor 2 isoform X1 [K12324; EC 4.6.1.2]
  NPR3 (112652642): atrial natriuretic peptide clearance receptor [K12325]
  112667674: calcitonin receptor-stimulating peptide 1 [K12332]
  112667678: calcitonin receptor-stimulating peptide 2 [K12332]
  112678712: calcitonin receptor-stimulating peptide 2-like [K12332]
  NPPA (112678119): natriuretic peptide A [K12334]
  NPPB (112678120): natriuretic peptide B [K12335]
  NPPC (112669897): natriuretic peptide C [K12336]
  NOS1 (112676630): nitric oxide synthase, brain isoform X1 [K13240; EC 1.14.13.39]
  BMPR1B (112645135): bone morphogenetic protein receptor type-1B isoform X1 [K13578; EC 2.7.11.30]
  GAST (112655369): gastrin [K13768]
  IGF2 (112663224): insulin-like growth factor II isoform X2 [K13769]
  SLC40A1 (112656328): solute carrier family 40 (iron-regulated transporter), member 1 [K14685]
  HEPHL1 (112642003): ferroxidase HEPHL1 [K14735; EC 1.16.3.1]
  HEPH (112671785): hephaestin isoform X2 [K14735; EC 1.16.3.1]
  PDYN (112673702): proenkephalin-B [K15840]
  IRS1 (112669817): insulin receptor substrate 1 [K16172]
  SMAD5 (112649653): mothers against decapentaplegic homolog 5 [K16790]
  SMAD9 (112669388): mothers against decapentaplegic homolog 9 [K16791]
  IRS4 (112649305): insulin receptor substrate 4 [K17446]
  DIO2 (125752081): LOW QUALITY PROTEIN: type II iodothyronine deiodinase [K17904; EC 1.21.99.4]
  PRKG2 (112646510): cGMP-dependent protein kinase 2 isoform X1 [K19477; EC 2.7.11.12]
  PTHLH (112665565): parathyroid hormone-related hormone [K22608]
  HAMP (112643624): hepcidin [K23106]
  UCN (112664631): urocortin [K23142]
  GUCA2A (112642226): guanylate cyclase activator 2 [K25556]
  GUCA2B (112642227): guanylate cyclase activator 2 [K25556]
